A KEGG organism pathway
Organism: Legionella pneumophila subsp. pneumophila Lorraine (serogroup 1) (Prokaryotes > Bacteria > other Gammaproteobacteria > Legionella)
Projected from a reference pathway through KEGG orthologs, so not all of it need apply to this organism.

Reactions
  Hydrogen sulfide => L-Cysteine. O-Acetyl-L-serine + Hydrogen sulfide <=> L-Cysteine + Acetate (R00897, EC 2.5.1.47). Catalysed by cysteine synthase: cysK (LPO_3279).

The pathway described above: Sulfur cycle - Legionella pneumophila subsp. pneumophila Lorraine (serogroup 1)
KEGG pathway lpo01320
Class: Pathway map

Sulfur is one of the six most common chemical elements CHNOPS that constitute living organisms. This map shows a biogeochemical cycle of sulfur compounds and how different microorganisms are responsible for chemical transformations under different environments including atmospheric, hydrospheric and lithospheric environments. Details of chemical reactions and responsible enzymes are shown in map00920 for Sulfur metabolism. Here chemical transformations are represented by KEGG modules, including sulfur reduction from elemental sulfur to hydrogen sulfide by sulfur-reducing bacteria and archaea, sulfide oxidation from hydrogen sulfide to elemental sulfur by sulfur-oxidizing phototrophs, sulfur oxidataion from thiosulfate to sulfate by sulfur-oxidizing chemotrophs, dissimilatory sulfate reduction by sulfate-reducing bacteria and archaea, and assimilatory sulfate reduction by both prokaryotes and eukaryotes excluding animals.
